# Taurine and hypotaurine metabolism - Arthrobacter sp. PGP41
KEGG pathway arth00430
Organism: Arthrobacter sp. PGP41 (Prokaryotes > Bacteria > Actinomycetota > Arthrobacter)
Projected from a reference pathway through KEGG orthologs, so not all of it need apply to this organism.
Class: Metabolism > Metabolism of other amino acids

## Phosphate acetyltransferase-acetate kinase pathway, acetyl-CoA => acetate (module M00579, complete in this genome)
(1) Acetyl-CoA <=> Acetyl phosphate. Acetyl-CoA + Orthophosphate <=> CoA + Acetyl phosphate (R00230, EC 2.3.1.8). Catalysed by phosphate acetyltransferase: C3B78_15940.
(2) Acetyl phosphate <=> Acetate. ATP + Acetate <=> ADP + Acetyl phosphate (R00315, EC 2.7.2.1). Catalysed by acetate kinase: C3B78_15930.

## Further reactions
- 2-Oxoglutarate + Taurine => L-Glutamate + Sulfoacetaldehyde. Taurine + 2-Oxoglutarate <=> Sulfoacetaldehyde + L-Glutamate (R01684, EC 2.6.1.55). Catalysed by taurine---2-oxoglutarate transaminase: C3B78_19495.
- L-Glutamate => 2-Oxoglutarate. L-Glutamate + NAD+ + H2O <=> 2-Oxoglutarate + Ammonia + NADH + H+ (R00243, EC 1.4.1.2). Catalysed by glutamate dehydrogenase: C3B78_13010.
- Taurine => 5-L-Glutamyl-taurine. (5-L-Glutamyl)-peptide + Taurine <=> Peptide + 5-L-Glutamyl-taurine (R01687, EC 2.3.2.2). Catalysed by gamma-glutamyltranspeptidase / glutathione hydrolase: ggt (C3B78_18800).
- L-Alanine <=> Pyruvate. L-Alanine + NAD+ + H2O <=> Pyruvate + Ammonia + NADH + H+ (R00396, EC 1.4.1.1). Catalysed by alanine dehydrogenase: ald (C3B78_18930).

## Modules complete in this genome
- Phosphate acetyltransferase-acetate kinase pathway, acetyl-CoA => acetate (M00579)
